# Metabolic pathways - Mycolicibacterium neoaurum VKM Ac-1815D (part 5 of 8)
KEGG pathway mne01100
Organism: Mycolicibacterium neoaurum VKM Ac-1815D (Prokaryotes > Bacteria > Actinomycetota > Mycolicibacterium)
Derived from the reference map by orthology, which does not show that the pathway is active here.

Ketone body biosynthesis, acetyl-CoA => acetoacetate/3-hydroxybutyrate/acetone (module M00088, partly present)
(1) Acetyl-CoA <=> Acetoacetyl-CoA. Reaction R00238 (D174_03025, D174_08785, D174_10115, D174_15660, D174_16345, D174_16485, D174_16495, D174_20090, D174_21585, D174_22505, D174_22890, D174_23305, D174_24185, D174_24510, D174_24600, D174_12700, D174_19895, D174_21220, D174_21665), as in step 28 of module M00087.
(2) Acetoacetyl-CoA + Acetyl-CoA <=> (S)-3-Hydroxy-3-methylglutaryl-CoA. (S)-3-Hydroxy-3-methylglutaryl-CoA + CoA <=> Acetyl-CoA + H2O + Acetoacetyl-CoA (R01978, EC 2.3.3.10). Catalysed by hydroxymethylglutaryl-CoA synthase: D174_16490.
(3) (S)-3-Hydroxy-3-methylglutaryl-CoA <=> Acetoacetate + Acetyl-CoA. Reaction R01360 (D174_09545), as in step 8 of module M00036.
(4) Acetoacetate <=> (R)-3-Hydroxybutanoate. (R)-3-Hydroxybutanoate + NAD+ <=> Acetoacetate + NADH + H+ (R01361, EC 1.1.1.30). Catalysed by 3-hydroxybutyrate dehydrogenase: D174_24675.
(5) From the product of step 3: Acetoacetate <=> Acetone. Reaction R01366. No gene is listed for this step.

Molybdenum cofactor biosynthesis, GTP => molybdenum cofactor (module M00880, partly present)
(1) GTP <=> (8S)-3',8-Cyclo-7,8-dihydroguanosine 5'-triphosphate. GTP + S-Adenosyl-L-methionine + Reduced acceptor <=> (8S)-3',8-Cyclo-7,8-dihydroguanosine 5'-triphosphate + 5'-Deoxyadenosine + L-Methionine + Acceptor (R09394, EC 4.1.99.22). Catalysed by GTP 3',8-cyclase: D174_23215.
(2) (8S)-3',8-Cyclo-7,8-dihydroguanosine 5'-triphosphate <=> Precursor Z. (8S)-3',8-Cyclo-7,8-dihydroguanosine 5'-triphosphate + H2O <=> Precursor Z + Diphosphate (R11372, EC 4.6.1.17). Catalysed by cyclic pyranopterin monophosphate synthase: D174_23240.
(3) Precursor Z <=> Molybdopterin. Precursor Z + 2 Thiocarboxy-[sulfur-carrier protein] <=> Molybdopterin + 2 Sulfur-carrier protein (R09395, EC 2.8.1.12). Catalysed by molybdopterin synthase catalytic subunit: D174_23230.
(4) Molybdopterin <=> Adenylated molybdopterin. Reaction R09726. No gene is listed for this step.
(5) Adenylated molybdopterin <=> Molybdoenzyme molybdenum cofactor. Adenylated molybdopterin + Molybdate <=> Molybdoenzyme molybdenum cofactor + AMP + H2O (R09735, EC 2.10.1.1). Catalysed by molybdopterin molybdotransferase: D174_05095, D174_22355.

Phenylalanine biosynthesis, chorismate => phenylpyruvate => phenylalanine (module M00024, partly present)
(1) Chorismate <=> Prephenate (R01715, EC 5.4.99.5). Catalysed by chorismate mutase: D174_09890, D174_22545.
(2) Prephenate <=> Phenylpyruvate. Prephenate <=> Phenylpyruvate + H2O + CO2 (R01373, EC 4.2.1.51). Catalysed by prephenate dehydratase: D174_00540.
(3) Phenylpyruvate <=> L-Phenylalanine. L-Phenylalanine + 2-Oxoglutarate <=> Phenylpyruvate + L-Glutamate (R00694, EC 2.6.1.9). Catalysed by histidinol-phosphate aminotransferase: D174_00230, D174_13910, D174_18205.

Tyrosine biosynthesis, chorismate => HPP => tyrosine (module M00025, partly present)
(1) Chorismate <=> Prephenate. Reaction R01715 (D174_09890, D174_22545), as in step 1 of module M00024.
(2) Prephenate <=> 3-(4-Hydroxyphenyl)pyruvate. Prephenate + NAD+ <=> 3-(4-Hydroxyphenyl)pyruvate + CO2 + NADH + H+ (R01728, EC 1.3.1.12). Catalysed by prephenate dehydrogenase: D174_00150.
(3) 3-(4-Hydroxyphenyl)pyruvate <=> L-Tyrosine. L-Tyrosine + 2-Oxoglutarate <=> 3-(4-Hydroxyphenyl)pyruvate + L-Glutamate (R00734, EC 2.6.1.9). Catalysed by histidinol-phosphate aminotransferase: D174_00230, D174_13910, D174_18205.

Methionine degradation (module M00035, partly present)
(1) L-Methionine <=> S-Adenosyl-L-methionine. Orthophosphate + Diphosphate + S-Adenosyl-L-methionine <=> ATP + L-Methionine + H2O (R00177, EC 2.5.1.6). Catalysed by S-adenosylmethionine synthetase: D174_12980.
(2) S-Adenosyl-L-methionine <=> S-Adenosyl-L-homocysteine. Reaction R04858. No gene is listed for this step.
(3) S-Adenosyl-L-homocysteine <=> L-Homocysteine. S-Adenosyl-L-homocysteine + H2O <=> Adenosine + L-Homocysteine (R00192, EC 3.13.2.1). Catalysed by adenosylhomocysteinase: D174_08490.
(4) L-Serine + L-Homocysteine <=> L-Cystathionine. Reaction R01290 (D174_21570), as in step 1 of module M00338.

C1-unit interconversion, prokaryotes (module M00140, partly present)
(1) Tetrahydrofolate <=> 5,10-Methylenetetrahydrofolate. 5,10-Methylenetetrahydrofolate + Glycine + H2O <=> Tetrahydrofolate + L-Serine (R00945, EC 2.1.2.1). Catalysed by glycine hydroxymethyltransferase: D174_21480.
(2) 5,10-Methylenetetrahydrofolate <=> 5,10-Methenyltetrahydrofolate. 5,10-Methylenetetrahydrofolate + NADP+ <=> 5,10-Methenyltetrahydrofolate + NADPH (R01220, EC 1.5.1.5). Catalysed by methylenetetrahydrofolate dehydrogenase (NADP+) / methenyltetrahydrofolate cyclohydrolase: D174_07830.
(3) 5,10-Methenyltetrahydrofolate <=> 10-Formyltetrahydrofolate. 5,10-Methenyltetrahydrofolate + H2O <=> 10-Formyltetrahydrofolate + H+ (R01655, EC 3.5.4.9). Catalysed by methylenetetrahydrofolate dehydrogenase (NADP+) / methenyltetrahydrofolate cyclohydrolase: D174_07830.
(4) 10-Formyltetrahydrofolate <=> Tetrahydrofolate. Reaction R00943. No gene is listed for this step.

Isoleucine biosynthesis, pyruvate => 2-oxobutanoate (module M00535, partly present)
(1) Pyruvate <=> (R)-2-Methylmalate. Reaction R07399. No gene is listed for this step.
(2) (R)-2-Methylmalate <=> 2-Methylmaleate. (R)-2-Methylmalate <=> 2-Methylmaleate + H2O (R03896, EC 4.2.1.35). Catalysed by 3-isopropylmalate/(R)-2-methylmalate dehydratase large subunit: D174_10700; 3-isopropylmalate/(R)-2-methylmalate dehydratase small subunit: D174_10705.
(3) 2-Methylmaleate <=> D-erythro-3-Methylmalate. 2-Methylmaleate + H2O <=> D-erythro-3-Methylmalate (R03898, EC 4.2.1.35). Catalysed by 3-isopropylmalate/(R)-2-methylmalate dehydratase large subunit: D174_10700; 3-isopropylmalate/(R)-2-methylmalate dehydratase small subunit: D174_10705.
(4) D-erythro-3-Methylmalate <=> 2-Oxobutanoate. 2-Oxobutanoate + CO2 + NADH + H+ <=> D-erythro-3-Methylmalate + NAD+ (R00994, EC 1.1.1.85). Catalysed by 3-isopropylmalate dehydrogenase: D174_10640.

Thiamine salvage pathway, HMP/HET => TMP (module M00899, partly present)
(1) 5-(2-Hydroxyethyl)-4-methylthiazole <=> 4-Methyl-5-(2-phosphooxyethyl)thiazole. Reaction R04448. No gene is listed for this step.
(2) New starting compound: 4-Amino-5-hydroxymethyl-2-methylpyrimidine <=> 4-Amino-2-methyl-5-(phosphooxymethyl)pyrimidine. ATP + 4-Amino-5-hydroxymethyl-2-methylpyrimidine <=> ADP + 4-Amino-2-methyl-5-(phosphooxymethyl)pyrimidine (R03471, EC 2.7.1.49). Catalysed by hydroxymethylpyrimidine/phosphomethylpyrimidine kinase: D174_04900, D174_15055.
(3) 4-Amino-2-methyl-5-(phosphooxymethyl)pyrimidine <=> 4-Amino-5-hydroxymethyl-2-methylpyrimidine diphosphate. Reaction R04509 (D174_04900, D174_15055), as in step 7 of module M00895.
(4) 4-Amino-5-hydroxymethyl-2-methylpyrimidine diphosphate + 4-Methyl-5-(2-phosphooxyethyl)thiazole <=> Thiamin monophosphate. 4-Amino-5-hydroxymethyl-2-methylpyrimidine diphosphate + 4-Methyl-5-(2-phosphooxyethyl)thiazole <=> Diphosphate + Thiamin monophosphate (R03223, EC 2.5.1.3). Catalysed by thiamine-phosphate pyrophosphorylase: D174_04795.

GABA biosynthesis, eukaryotes, putrescine => GABA (module M00135, partly present)
(1) Putrescine <=> N-Acetylputrescine. Reaction R01156. No gene is listed for this step.
(2) N-Acetylputrescine <=> N4-Acetylaminobutanal. N-Acetylputrescine + H2O + Oxygen <=> N4-Acetylaminobutanal + Ammonia + Hydrogen peroxide (R04025, EC 1.4.3.4). Catalysed by monoamine oxidase: D174_09385.
(3) N4-Acetylaminobutanal <=> 4-Acetamidobutanoate. N4-Acetylaminobutanal + NAD+ + H2O <=> 4-Acetamidobutanoate + NADH + H+ (R05050, EC 1.2.1.3). Catalysed by aldehyde dehydrogenase (NAD+): D174_01810, D174_02920, D174_04860, D174_13780, D174_15665, D174_16375, D174_23840.
(4) 4-Acetamidobutanoate <=> 4-Aminobutanoate. Reaction R01987. No gene is listed for this step.

Glycogen degradation, glycogen => glucose-6P (module M00855, partly present)
(1) Starch <=> D-Glucose 1-phosphate. Starch + Orthophosphate <=> Amylose + D-Glucose 1-phosphate (R02111, EC 2.4.1.1). Catalysed by glycogen phosphorylase: D174_12435, D174_20065; 4-alpha-glucanotransferase: D174_15935.
(2) D-Glucose 1-phosphate <=> D-Glucose 6-phosphate (R08639, EC 5.4.2.2). Catalysed by phosphoglucomutase: D174_09975.

Zeaxanthin biosynthesis, lycopene => beta-carotene => zeaxanthin (module M01045, partly present)
(1) Lycopene <=> gamma-Carotene (R05341, EC 5.5.1.19). Catalysed by lycopene beta-cyclase: D174_02725.
(2) gamma-Carotene <=> beta-Carotene (R03824, EC 5.5.1.19). Catalysed by lycopene beta-cyclase: D174_02725.
(3) beta-Carotene => beta-Cryptoxanthin. Reaction R07558. No gene is listed for this step.
(4) beta-Cryptoxanthin => Zeaxanthin. Reaction R07559. No gene is listed for this step.

Further reactions
(25R)-3alpha,7alpha,12alpha-Trihydroxy-5beta-cholestan-26-oyl-CoA <=> (25S)-3alpha,7alpha,12alpha-Trihydroxy-5beta-cholestan-26-oyl-CoA (R08734, EC 5.1.99.4). Catalysed by alpha-methylacyl-CoA racemase: D174_21165, D174_23400.
(25R)-3alpha,7alpha-Dihydroxy-5beta-cholestanoyl-CoA <=> (25S)-3alpha,7alpha-Dihydroxy-5beta-cholestanoyl-CoA (R08739, EC 5.1.99.4). Catalysed by alpha-methylacyl-CoA racemase: D174_21165, D174_23400.
Obtusifoliol <=> 4alpha-Methyl-5alpha-ergosta-8,14,24(28)-trien-3beta-ol. Obtusifoliol + 3 [Reduced NADPH---hemoprotein reductase] + 3 Oxygen <=> 4alpha-Methyl-5alpha-ergosta-8,14,24(28)-trien-3beta-ol + Formate + 3 [Oxidized NADPH---hemoprotein reductase] + 4 H2O (R05731, EC 1.14.14.154). Catalysed by sterol 14alpha-demethylase: D174_23860.
3-Hydroxypropionyl-CoA <=> Propenoyl-CoA. 3-Hydroxypropionyl-CoA <=> Propenoyl-CoA + H2O (R03045, EC 4.2.1.116, 4.2.1.17). Catalysed by enoyl-CoA hydratase: D174_10420, D174_13415, D174_19695, D174_21610; 3-hydroxyacyl-CoA dehydrogenase / enoyl-CoA hydratase / 3-hydroxybutyryl-CoA epimerase: D174_23300; 3-hydroxypropionyl-coenzyme A dehydratase: D174_05105.
Propenoyl-CoA <=> Propanoyl-CoA. Propanoyl-CoA + NADP+ <=> Propenoyl-CoA + NADPH + H+ (R00919, EC 1.3.1.-). Catalysed by acrylyl-CoA reductase (NADPH): D174_04075.
2-Methylfumaryl-CoA <=> 3-Methylfumaryl-CoA (R09283, EC 5.4.1.3). Catalysed by 2-methylfumaryl-CoA isomerase: D174_11125.
Lanosterol <=> 4,4-Dimethyl-5alpha-cholesta-8,14,24-trien-3beta-ol. Lanosterol + 3 [Reduced NADPH---hemoprotein reductase] + 3 Oxygen <=> 4,4-Dimethyl-5alpha-cholesta-8,14,24-trien-3beta-ol + Formate + 3 [Oxidized NADPH---hemoprotein reductase] + 4 H2O (R05640, EC 1.14.14.154). Catalysed by sterol 14alpha-demethylase: D174_23860.
2-Hydroxymuconate semialdehyde <=> 2-Hydroxy-2,4-pentadienoate. 2-Hydroxy-2,4-pentadienoate + Formate <=> 2-Hydroxymuconate semialdehyde + H2O (R02604, EC 3.7.1.9). Catalysed by 2-hydroxymuconate-semialdehyde hydrolase: D174_16970.
2-Hydroxy-5-methyl-cis,cis-muconic semialdehyde <=> 2-Hydroxy-cis-hex-2,4-dienoate. 2-Hydroxy-5-methyl-cis,cis-muconic semialdehyde + H2O <=> Formate + 2-Hydroxy-cis-hex-2,4-dienoate (R05865, EC 3.7.1.9). Catalysed by 2-hydroxymuconate-semialdehyde hydrolase: D174_16970.
OPC8-CoA <=> trans-2-Enoyl-OPC8-CoA. OPC8-CoA + FAD <=> trans-2-Enoyl-OPC8-CoA + FADH2 (R07888, EC 1.3.3.6). Catalysed by acyl-CoA oxidase: D174_18625.
3-Oxo-OPC8-CoA <=> OPC6-CoA. OPC6-CoA + Acetyl-CoA <=> CoA + 3-Oxo-OPC8-CoA (R07891, EC 2.3.1.16). Catalysed by acetyl-CoA acyltransferase: D174_16345, D174_24510, D174_24600, D174_12700, D174_19895, D174_21220, D174_21665.
OPC6-CoA <=> trans-2-Enoyl-OPC6-CoA. OPC6-CoA + FAD <=> trans-2-Enoyl-OPC6-CoA + FADH2 (R07892, EC 1.3.3.6). Catalysed by acyl-CoA oxidase: D174_18625.
3-Oxo-OPC6-CoA <=> OPC4-CoA. OPC4-CoA + Acetyl-CoA <=> CoA + 3-Oxo-OPC6-CoA (R07895, EC 2.3.1.16). Catalysed by acetyl-CoA acyltransferase: D174_16345, D174_24510, D174_24600, D174_12700, D174_19895, D174_21220, D174_21665.
OPC4-CoA <=> trans-2-Enoyl-OPC4-CoA. OPC4-CoA + FAD <=> trans-2-Enoyl-OPC4-CoA + FADH2 (R07896, EC 1.3.3.6). Catalysed by acyl-CoA oxidase: D174_18625.
3-Oxo-OPC4-CoA <=> (+)-7-Isojasmonic acid CoA. (+)-7-Isojasmonic acid CoA + Acetyl-CoA <=> CoA + 3-Oxo-OPC4-CoA (R07899, EC 2.3.1.16). Catalysed by acetyl-CoA acyltransferase: D174_16345, D174_24510, D174_24600, D174_12700, D174_19895, D174_21220, D174_21665.
(2S)-Ethylmalonyl-CoA <=> (2R)-Ethylmalonyl-CoA (R09979, EC 5.1.99.1). Catalysed by methylmalonyl-CoA/ethylmalonyl-CoA epimerase: D174_20095.
2-Oxoglutarate <=> L-Glutamate. L-Glutamate + NADP+ + H2O <=> 2-Oxoglutarate + Ammonia + NADPH + H+ (R00248, EC 1.4.1.13, 1.4.1.4). Catalysed by glutamate dehydrogenase (NADP+): D174_22180; glutamate synthase (NADPH) large chain: D174_00675, D174_10195, D174_17635; glutamate synthase (NADPH) small chain: gltD (D174_00670), gltD (D174_17630).
D-Erythrose 4-phosphate + Glycerone phosphate <=> Sedoheptulose 1,7-bisphosphate. Sedoheptulose 1,7-bisphosphate <=> Glycerone phosphate + D-Erythrose 4-phosphate (R01829, EC 4.1.2.13). Catalysed by fructose-bisphosphate aldolase, class II: D174_04570.
S-Adenosylmethioninamine <=> 5'-Methylthioadenosine. S-Adenosylmethioninamine + Putrescine <=> 5'-Methylthioadenosine + Spermidine (R01920, EC 2.5.1.16). Catalysed by spermidine synthase: D174_10535.
5'-Methylthioadenosine <=> S-Methyl-5-thio-D-ribose 1-phosphate. 5'-Methylthioadenosine + Orthophosphate <=> Adenine + S-Methyl-5-thio-D-ribose 1-phosphate (R01402, EC 2.4.2.28). Catalysed by 5'-methylthioadenosine phosphorylase: D174_05615; purine-nucleoside/S-methyl-5'-thioadenosine phosphorylase / adenosine deaminase: D174_17760.
Cobalt-sirohydrochlorin <=> Cobalt-factor III. Cobalt-sirohydrochlorin + S-Adenosyl-L-methionine <=> Cobalt-factor III + S-Adenosyl-L-homocysteine (R05808, EC 2.1.1.151). Catalysed by precorrin-2 C20-methyltransferase / precorrin-3B C17-methyltransferase: D174_14390.
Cobalt-precorrin 4 <=> Cobalt-precorrin 5A. Cobalt-precorrin 4 + S-Adenosyl-L-methionine <=> Cobalt-precorrin 5A + S-Adenosyl-L-homocysteine (R05810, EC 2.1.1.271). Catalysed by precorrin-4/cobalt-precorrin-4 C11-methyltransferase: D174_14375.
Cobalt-precorrin 6 <=> Cobalt-dihydro-precorrin 6. Cobalt-precorrin 6 + NADH + H+ <=> Cobalt-dihydro-precorrin 6 + NAD+ (R05812, EC 1.3.1.106). Catalysed by precorrin-6A/cobalt-precorrin-6A reductase: D174_14380.
Cobalt-dihydro-precorrin 6 <=> Cobalt-precorrin 7. Cobalt-dihydro-precorrin 6 + S-Adenosyl-L-methionine <=> Cobalt-precorrin 7 + S-Adenosyl-L-homocysteine + CO2 (R07774, EC 2.1.1.196). Catalysed by precorrin-6B C5,15-methyltransferase / cobalt-precorrin-6B C5,C15-methyltransferase: D174_14370.
Cobalt-precorrin 7 <=> Cobalt-precorrin 8. Cobalt-precorrin 7 + S-Adenosyl-L-methionine <=> Cobalt-precorrin 8 + S-Adenosyl-L-homocysteine (R07775, EC 2.1.1.289). Catalysed by precorrin-6B C5,15-methyltransferase / cobalt-precorrin-6B C5,C15-methyltransferase: D174_14370.
Cobalt-precorrin 8 <=> Cobyrinate (R05814, EC 5.4.99.60). Catalysed by precorrin-8X/cobalt-precorrin-8 methylmutase: D174_14395.
Cobyrinate <=> Cob(II)yrinate a,c diamide. Cobyrinate + 2 L-Glutamine + 2 ATP + 2 H2O <=> Cob(II)yrinate a,c diamide + 2 L-Glutamate + 2 ADP + 2 Orthophosphate (R05815, EC 6.3.5.11). Catalysed by cobyrinic acid a,c-diamide synthase: D174_11410.
5-Methylphenazine-1-carboxylate <=> Pyocyanine. 5-Methylphenazine-1-carboxylate + NADH + Oxygen <=> Pyocyanine + NAD+ + CO2 + H2O (R11346, EC 1.14.13.218). Catalysed by 5-methylphenazine-1-carboxylate 1-monooxygenase: D174_17475.
Dolichyl phosphate D-mannose + [Protein]-L-serine <=> (Man)1 (Ser/Thr)1. Dolichyl phosphate D-mannose + [Protein]-L-serine <=> Dolichyl phosphate + G13027 (R07620, EC 2.4.1.109). Catalysed by dolichyl-phosphate-mannose-protein mannosyltransferase: D174_22215.
5-Aminopentanoate <=> 5-Oxopentanoate. 5-Aminopentanoate + 2-Oxoglutarate <=> 5-Oxopentanoate + L-Glutamate (R02274, EC 2.6.1.48). Catalysed by 4-aminobutyrate aminotransferase / (S)-3-amino-2-methylpropionate transaminase / 5-aminovalerate transaminase: D174_12545.
5-Oxopentanoate <=> Glutarate. 5-Oxopentanoate + NAD+ + H2O <=> Glutarate + NADH + H+ (R02401, EC 1.2.1.20). Catalysed by succinate-semialdehyde dehydrogenase / glutarate-semialdehyde dehydrogenase: D174_16720, D174_16770, D174_21760, D174_22550.
L-2-Aminoadipate 6-semialdehyde <=> L-2-Aminoadipate (R13037). Catalysed by L-aminoadipate-semialdehyde dehydrogenase: D174_08130.
D-Glycerate <=> 2-Phospho-D-glycerate. D-Glycerate + ATP <=> 2-Phospho-D-glycerate + ADP (R08572, EC 2.7.1.165). Catalysed by glycerate 2-kinase: D174_11515, D174_12800, D174_18005.
2-Phosphoglycolate <=> Glycolate. 2-Phosphoglycolate + H2O <=> Glycolate + Orthophosphate (R01334, EC 3.1.3.18). Catalysed by phosphoglycolate phosphatase: D174_18210.
Glycolate + Oxygen <=> Glyoxylate + Hydrogen peroxide (R00475, EC 1.1.3.15). Catalysed by glycolate dehydrogenase FAD-linked subunit: D174_20540.
3-Ketoglutaryl-[acp] methyl ester <=> 3-Hydroxyglutaryl-[acp] methyl ester. 3-Ketoglutaryl-[acp] methyl ester + NADPH + H+ <=> 3-Hydroxyglutaryl-[acp] methyl ester + NADP+ (R10116, EC 1.1.1.100). Catalysed by 3-oxoacyl-[acyl-carrier protein] reductase: fabG, D174_03370, D174_04740, D174_10110, D174_11845, D174_16530, D174_16835, D174_21435.
3-Ketopimeloyl-[acp] methyl ester <=> 3-Hydroxypimeloyl-[acp] methyl ester. 3-Ketopimeloyl-[acp] methyl ester + NADPH + H+ <=> 3-Hydroxypimeloyl-[acp] methyl ester + NADP+ (R10120, EC 1.1.1.100). Catalysed by 3-oxoacyl-[acyl-carrier protein] reductase: fabG, D174_03370, D174_04740, D174_10110, D174_11845, D174_16530, D174_16835, D174_21435.
Uridine <=> alpha-D-Ribose 1-phosphate. Uridine + Orthophosphate <=> Uracil + alpha-D-Ribose 1-phosphate (R01876, EC 2.4.2.2). Catalysed by purine/pyrimidine-nucleoside phosphorylase: D174_06025.
D-Ribulose 1-phosphate <=> Glycerone phosphate. D-Ribulose 1-phosphate <=> Glycerone phosphate + Glycolaldehyde (R12696, EC 4.1.2.17). Catalysed by L-fuculose-phosphate aldolase: D174_06015.
2-Methoxy-6-all-trans-polyprenyl-1,4-benzoquinol <=> 5-Methoxy-2-methyl-3-(all-trans-polyprenyl)benzene-1,4-diol. S-Adenosyl-L-methionine + 2-Methoxy-6-all-trans-polyprenyl-1,4-benzoquinol <=> S-Adenosyl-L-homocysteine + 5-Methoxy-2-methyl-3-(all-trans-polyprenyl)benzene-1,4-diol (R09737, EC 2.1.1.201). Catalysed by demethylmenaquinone methyltransferase / 2-methoxy-6-polyprenyl-1,4-benzoquinol methylase: D174_05990.
UDP-glucose <=> UDP-glucuronate. UDP-glucose + H2O + 2 NAD+ <=> UDP-glucuronate + 2 NADH + 2 H+ (R00286, EC 1.1.1.22). Catalysed by UDPglucose 6-dehydrogenase: D174_13640, D174_24330.
Xylitol <=> D-Xylulose. Xylitol + NAD+ <=> D-Xylulose + NADH + H+ (R01896, EC 1.1.1.14). Catalysed by L-iditol 2-dehydrogenase: D174_07375, D174_11545.
D-Xylulose <=> D-Xylulose 5-phosphate. ATP + D-Xylulose <=> ADP + D-Xylulose 5-phosphate (R01639, EC 2.7.1.17). Catalysed by xylulokinase: D174_02520, D174_13325, D174_24665.
4-Methylbenzyl alcohol <=> p-Tolualdehyde. 4-Methylbenzyl alcohol + NAD+ <=> p-Tolualdehyde + NADH + H+ (R05282, EC 1.1.1.90). Catalysed by aryl-alcohol dehydrogenase: D174_09375, D174_13870.
2-Methylbenzyl alcohol <=> 2-Methylbenzaldehyde. 2-Methylbenzyl alcohol + NAD+ <=> 2-Methylbenzaldehyde + NADH + H+ (R05348, EC 1.1.1.90). Catalysed by aryl-alcohol dehydrogenase: D174_09375, D174_13870.
3-Methylbenzyl alcohol <=> 3-Methylbenzaldehyde. 3-Methylbenzyl alcohol + NAD+ <=> 3-Methylbenzaldehyde + NADH + H+ (R05347, EC 1.1.1.90). Catalysed by aryl-alcohol dehydrogenase: D174_09375, D174_13870.
2-(1,2-Epoxy-1,2-dihydrophenyl)acetyl-CoA <=> 2-Oxepin-2(3H)-ylideneacetyl-CoA (R09837, EC 5.3.3.18). Catalysed by 2-(1,2-epoxy-1,2-dihydrophenyl)acetyl-CoA isomerase: D174_16450, D174_16520, D174_18160.
3-Oxo-5,6-dehydrosuberyl-CoA <=> 5-Carboxy-2-pentenoyl-CoA. 3-Oxo-5,6-dehydrosuberyl-CoA + CoA <=> 5-Carboxy-2-pentenoyl-CoA + Acetyl-CoA (R09839, EC 2.3.1.223). Catalysed by 2-(1,2-epoxy-1,2-dihydrophenyl)acetyl-CoA isomerase: D174_16450, D174_16520, D174_18160.
5-Carboxy-2-pentenoyl-CoA <=> (3S)-3-Hydroxyadipyl-CoA. 5-Carboxy-2-pentenoyl-CoA + H2O <=> (3S)-3-Hydroxyadipyl-CoA (R06942, EC 4.2.1.17). Catalysed by enoyl-CoA hydratase: D174_10420, D174_13415, D174_19695, D174_21610; 3-hydroxyacyl-CoA dehydrogenase / enoyl-CoA hydratase / 3-hydroxybutyryl-CoA epimerase: D174_23300.
(3S)-3-Hydroxyadipyl-CoA <=> 3-Oxoadipyl-CoA. (3S)-3-Hydroxyadipyl-CoA + NAD+ <=> 3-Oxoadipyl-CoA + NADH + H+ (R06941, EC 1.1.1.157, 1.1.1.35). Catalysed by 3-hydroxybutyryl-CoA dehydrogenase: D174_05305; 3-hydroxyacyl-CoA dehydrogenase / enoyl-CoA hydratase / 3-hydroxybutyryl-CoA epimerase: D174_23300.
3-Oxoadipyl-CoA <=> Succinyl-CoA. Succinyl-CoA + Acetyl-CoA <=> CoA + 3-Oxoadipyl-CoA (R00829, EC 2.3.1.16). Catalysed by acetyl-CoA acyltransferase: D174_16345, D174_24510, D174_24600, D174_12700, D174_19895, D174_21220, D174_21665.
Pyruvate <=> L-Alanine. L-Alanine + 2-Oxoglutarate <=> Pyruvate + L-Glutamate (R00258, EC 2.6.1.2). Catalysed by alanine-synthesizing transaminase: D174_04330.
5,10-Methylenetetrahydromethanopterin <=> 5-Methyl-5,6,7,8-tetrahydromethanopterin. 5,10-Methylenetetrahydromethanopterin + Reduced coenzyme F420 <=> 5-Methyl-5,6,7,8-tetrahydromethanopterin + Coenzyme F420 (R04464, EC 1.5.98.2). Catalysed by 5,10-methylenetetrahydromethanopterin reductase: D174_03035.
(6Z,9Z,12Z,15Z,18Z,21Z)-Tetracosahexaenoyl-CoA => (2E,6Z,9Z,12Z,15Z,18Z,21Z)-Tetracosaheptaenoyl-CoA. (6Z,9Z,12Z,15Z,18Z,21Z)-Tetracosahexaenoyl-CoA + Oxygen <=> (2E,6Z,9Z,12Z,15Z,18Z,21Z)-Tetracosaheptaenoyl-CoA + Hydrogen peroxide (R07934, EC 1.3.3.6). Catalysed by acyl-CoA oxidase: D174_18625.
(6Z,9Z,12Z,15Z,18Z)-Tetracosapentaenoyl-CoA => (2E,6Z,9Z,12Z,15Z,18Z)-Tetracosahexaenoyl-CoA. (6Z,9Z,12Z,15Z,18Z)-Tetracosapentaenoyl-CoA + Oxygen <=> (2E,6Z,9Z,12Z,15Z,18Z)-Tetracosahexaenoyl-CoA + Hydrogen peroxide (R07950, EC 1.3.3.6). Catalysed by acyl-CoA oxidase: D174_18625.
Anthraniloyl-CoA <=> 2-Methylquinolin-4-ol. Anthraniloyl-CoA + 2 Malonyl-CoA <=> 2-Methylquinolin-4-ol + 3 CO2 + 3 CoA (R12049, EC 2.3.1.-). Catalysed by acyl carrier protein: D174_09945, D174_18300.
Indoleglycerol phosphate <=> Indole. Indoleglycerol phosphate <=> Indole + D-Glyceraldehyde 3-phosphate (R02340, EC 4.2.1.20). Catalysed by tryptophan synthase alpha chain: D174_13995; tryptophan synthase beta chain: D174_13990.
Acetate <=> Acetyl-CoA. ATP + Acetate + CoA <=> AMP + Diphosphate + Acetyl-CoA (R00235, EC 6.2.1.1). Catalysed by acetyl-CoA synthetase: D174_23005, D174_25305.
2-Amino-3-carboxymuconate semialdehyde <=> 2-Aminomuconate semialdehyde. 2-Amino-3-carboxymuconate semialdehyde <=> 2-Aminomuconate semialdehyde + CO2 (R04323, EC 4.1.1.45). Catalysed by aminocarboxymuconate-semialdehyde decarboxylase: D174_15990, D174_16945.
2-Oxo-3-hydroxy-4-phosphobutanoate <=> O-Phospho-4-hydroxy-L-threonine. O-Phospho-4-hydroxy-L-threonine + 2-Oxoglutarate <=> 2-Oxo-3-hydroxy-4-phosphobutanoate + L-Glutamate (R05085, EC 2.6.1.52). Catalysed by phosphoserine aminotransferase: D174_23125.
Pyridoxine phosphate <=> Pyridoxal phosphate. Pyridoxine phosphate + Oxygen <=> Hydrogen peroxide + Pyridoxal phosphate (R00278, EC 1.4.3.5). Catalysed by pyridoxamine 5'-phosphate oxidase: D174_23085.
L-4-Hydroxyphenylglycine + L-Arginine + L-Serine <=> Nocardicin G. 5 ATP + 3 L-4-Hydroxyphenylglycine + L-Arginine + L-Serine + H2O <=> 5 AMP + 5 Diphosphate + Nocardicin G + L-4-Hydroxyphenylglycyl-L-arginine (R10880). Catalysed by MbtH protein: D174_18775.
Thiamin monophosphate <=> Thiamine. Thiamin monophosphate + H2O <=> Thiamine + Orthophosphate (R02135, EC 3.1.3.100). Catalysed by ribosome biogenesis GTPase / thiamine phosphate phosphatase: D174_08575.
2-trans,6-trans-Farnesal <=> Farnesoic acid. 2-trans,6-trans-Farnesal + NAD+ + H2O <=> Farnesoic acid + NADH + H+ (R08146, EC 1.2.1.3). Catalysed by aldehyde dehydrogenase (NAD+): D174_01810, D174_02920, D174_04860, D174_13780, D174_15665, D174_16375, D174_23840.
L-Threonine <=> 2-Oxobutanoate. L-Threonine <=> 2-Oxobutanoate + Ammonia (R00996, EC 4.3.1.19). Catalysed by threonine dehydratase: D174_01300, D174_13690, D174_15440.
(2R)-3-Sulfolactate <=> 3-Sulfopyruvate. (2R)-3-Sulfolactate + NAD+ <=> 3-Sulfopyruvate + NADH + H+ (R07136, EC 1.1.1.37). Catalysed by malate dehydrogenase: D174_15655.
Homogentisate <=> 4-Maleylacetoacetate. Homogentisate + Oxygen <=> 4-Maleylacetoacetate (R02519, EC 1.13.11.5). Catalysed by homogentisate 1,2-dioxygenase: D174_09560.
Propanoyl-CoA <=> Propenoyl-CoA. Propanoyl-CoA + Oxygen <=> Propenoyl-CoA + Hydrogen peroxide (R12356, EC 1.3.3.6). Catalysed by acyl-CoA oxidase: D174_18625.
3-Oxopropanoate <=> Acetyl-CoA. 3-Oxopropanoate + CoA + NAD+ <=> Acetyl-CoA + CO2 + NADH + H+ (R00705, EC 1.2.1.18, 1.2.1.27). Catalysed by malonate-semialdehyde dehydrogenase (acetylating) / methylmalonate-semialdehyde dehydrogenase: D174_00925, D174_06990, D174_09090.
3-Oxopropanoate <=> Acetyl-CoA. 3-Oxopropanoate + CoA + NADP+ <=> Acetyl-CoA + CO2 + NADPH + H+ (R00706, EC 1.2.1.18). Catalysed by malonate-semialdehyde dehydrogenase (acetylating) / methylmalonate-semialdehyde dehydrogenase: D174_00925, D174_06990, D174_09090.
(S)-Hemiketal <=> (S)-DNPA. (S)-Hemiketal <=> (S)-DNPA + H2O (R09308, EC 4.2.1.-). Catalysed by dehydratase: D174_01030.
p-Cumate <=> cis-2,3-Dihydroxy-2,3-dihydro-p-cumate. p-Cumate + Oxygen + NADH + H+ <=> cis-2,3-Dihydroxy-2,3-dihydro-p-cumate + NAD+ (R05247, EC 1.14.12.25). Catalysed by p-cumate 2,3-dioxygenase subunit alpha: D174_16905, D174_16915; p-cumate 2,3-dioxygenase subunit beta: D174_16895, D174_16920.
2-Hydroxycyclohexane-1-carbonyl-CoA <=> 2-Oxocyclohexane-1-carbonyl-CoA. 2-Hydroxycyclohexane-1-carbonyl-CoA + NAD+ <=> 2-Oxocyclohexane-1-carbonyl-CoA + NADH + H+ (R05582, EC 1.1.1.-). Catalysed by 2-hydroxycyclohexanecarboxyl-CoA dehydrogenase: D174_05770, D174_16535.
L-Serine <=> Pyruvate. L-Serine <=> Pyruvate + Ammonia (R00220, EC 4.3.1.19). Catalysed by threonine dehydratase: D174_01300, D174_13690, D174_15440.
3-Aminopropanal <=> beta-Alanine. 3-Aminopropanal + NAD+ + H2O <=> beta-Alanine + NADH + H+ (R00904, EC 1.2.1.3). Catalysed by aldehyde dehydrogenase (NAD+): D174_01810, D174_02920, D174_04860, D174_13780, D174_15665, D174_16375, D174_23840.
8-Amino-7-(carboxyamino)nonanoate <=> Dethiobiotin. 8-Amino-7-(carboxyamino)nonanoate + ATP <=> Dethiobiotin + ADP + Orthophosphate (R12934, EC 6.3.3.3). Catalysed by dethiobiotin synthetase: D174_13725.
1D-myo-Inositol 3-phosphate <=> myo-Inositol. 1D-myo-Inositol 3-phosphate + H2O <=> myo-Inositol + Orthophosphate (R01187, EC 3.1.3.25). Catalysed by myo-inositol-1(or 4)-monophosphatase: D174_13335, D174_13930, D174_26410.
2-Oxo-2,3-dihydrofuran-5-acetate <=> 3-Oxoadipate. 2-Oxo-2,3-dihydrofuran-5-acetate + H2O <=> 3-Oxoadipate (R02991, EC 3.1.1.24). Catalysed by 3-oxoadipate enol-lactonase: D174_04635.
sn-Glycerol 3-phosphate <=> 1-Acyl-sn-glycerol 3-phosphate. sn-Glycerol 3-phosphate + Acyl-CoA <=> 1-Acyl-sn-glycerol 3-phosphate + CoA (R00851, EC 2.3.1.15). Catalysed by glycerol-3-phosphate O-acyltransferase: D174_19625.
1-Acyl-sn-glycerol 3-phosphate <=> Phosphatidate. Phosphatidate + CoA <=> 1-Acyl-sn-glycerol 3-phosphate + Acyl-CoA (R02241, EC 2.3.1.51). Catalysed by 1-acyl-sn-glycerol-3-phosphate acyltransferase: D174_17880.
1,2-Diacyl-sn-glycerol <=> Triacylglycerol. Triacylglycerol + CoA <=> 1,2-Diacyl-sn-glycerol + Acyl-CoA (R02251, EC 2.3.1.20). Catalysed by wax synthase / diacylglycerol O-acyltransferase: D174_02870, D174_08550, D174_15265, D174_18150, D174_19635, D174_24030; diacylglycerol O-acyltransferase / trehalose O-mycolyltransferase / mycolyltransferase Ag85: D174_00440, D174_00445, D174_09585, D174_11475, D174_15260, D174_15615.
2,5-Dioxopentanoate <=> 2-Oxoglutarate. 2,5-Dioxopentanoate + NADP+ + H2O <=> 2-Oxoglutarate + NADPH + H+ (R00264, EC 1.2.1.26, 1.2.1.3). Catalysed by aldehyde dehydrogenase (NAD+): D174_01810, D174_02920, D174_04860, D174_13780, D174_15665, D174_16375, D174_23840; 2,5-dioxopentanoate dehydrogenase: D174_25170.
delta-Carotene <=> alpha-Carotene (R06962, EC 5.5.1.19). Catalysed by lycopene beta-cyclase: D174_02725.
3-(Methylthio)propanoate <=> 3-(Methylthio)propanoyl-CoA. ATP + 3-(Methylthio)propanoate + CoA <=> AMP + Diphosphate + 3-(Methylthio)propanoyl-CoA (R10820, EC 6.2.1.44). Catalysed by 3-(methylthio)propionyl---CoA ligase: D174_23890.
1-Acylglycerol <=> Glycerol. 1-Acylglycerol + H2O <=> Glycerol + Fatty acid (R01351, EC 3.1.1.23). Catalysed by acylglycerol lipase: D174_01495.
Benzyl alcohol <=> Benzaldehyde. Benzyl alcohol + NAD+ <=> Benzaldehyde + NADH + H+ (R01763, EC 1.1.1.90). Catalysed by aryl-alcohol dehydrogenase: D174_09375, D174_13870.
Malonyl-CoA <=> 6-Methylsalicylate. Acetyl-CoA + 3 Malonyl-CoA + NADPH + H+ <=> 6-Methylsalicylate + 4 CoA + 3 CO2 + NADP+ + H2O (R07253, EC 2.3.1.165). Catalysed by 6-methylsalicylic acid synthase: D174_18820.
L-Arogenate <=> L-Phenylalanine. L-Arogenate <=> L-Phenylalanine + H2O + CO2 (R00691, EC 4.2.1.51). Catalysed by prephenate dehydratase: D174_00540.
L-Glutamate 5-semialdehyde <=> L-Glutamate. L-Glutamate 5-semialdehyde + NADP+ + H2O <=> L-Glutamate + NADPH + H+ (R13148, EC 1.2.1.88). Catalysed by 1-pyrroline-5-carboxylate dehydrogenase: D174_20865.
O-Acetyl-L-serine + Hydrogen sulfide <=> L-Cysteine. O-Acetyl-L-serine + Hydrogen sulfide <=> L-Cysteine + Acetate (R00897, EC 2.5.1.47). Catalysed by cysteine synthase: D174_25395.
Betaine aldehyde <=> Betaine. Betaine aldehyde + NAD+ + H2O <=> Betaine + NADH + 2 H+ (R02565, EC 1.2.1.8). Catalysed by betaine-aldehyde dehydrogenase: D174_03415, D174_07910.
Betaine aldehyde <=> Betaine. Betaine aldehyde + NADP+ + H2O <=> Betaine + NADPH + 2 H+ (R02566, EC 1.2.1.8). Catalysed by betaine-aldehyde dehydrogenase: D174_03415, D174_07910.
Nitrite <=> Ammonia. Ammonia + 3 NAD+ + 2 H2O <=> Nitrite + 3 NADH + 3 H+ (R00787, EC 1.7.1.15). Catalysed by nitrite reductase (NADH) large subunit: D174_03135; nitrite reductase (NADH) small subunit: D174_03140.
Hexadecanoic acid <=> Palmitoyl-CoA. ATP + Hexadecanoic acid + CoA <=> AMP + Palmitoyl-CoA + Diphosphate (R01280, EC 6.2.1.3). Catalysed by long-chain-fatty-acid---CoA ligase: D174_17905, D174_22050.
Ubiquinone + NADH + H+ => Ubiquinol + NAD+. Ubiquinone + NADH + H+ + 4 H+ <=> Ubiquinol + NAD+ + 4 H+ (R11945, EC 7.1.1.2). Catalysed by NADH-quinone oxidoreductase subunit A: D174_09500; NADH-quinone oxidoreductase subunit B: D174_09495; NADH-quinone oxidoreductase subunit C: D174_09490; NADH-quinone oxidoreductase subunit D: D174_09485; NADH-quinone oxidoreductase subunit E: D174_09480; NADH-quinone oxidoreductase subunit F: D174_09475; NADH-quinone oxidoreductase subunit G: D174_09470; NADH-quinone oxidoreductase subunit H: D174_09465; NADH-quinone oxidoreductase subunit I: D174_09460; NADH-quinone oxidoreductase subunit J: D174_09455; NADH-quinone oxidoreductase subunit K: D174_09450; NADH-quinone oxidoreductase subunit L: D174_09445; NADH-quinone oxidoreductase subunit M: D174_09440; NADH-quinone oxidoreductase subunit N: D174_09435.
D-Ribose 5-phosphate <=> 5-Phospho-alpha-D-ribose 1-diphosphate. ATP + D-Ribose 5-phosphate <=> AMP + 5-Phospho-alpha-D-ribose 1-diphosphate (R01049, EC 2.7.6.1). Catalysed by ribose-phosphate pyrophosphokinase: D174_22115.
D-Ribose 5-phosphate + D-Glyceraldehyde 3-phosphate + L-Glutamine <=> Pyridoxal phosphate. D-Ribose 5-phosphate + D-Glyceraldehyde 3-phosphate + L-Glutamine <=> Pyridoxal phosphate + L-Glutamate + 3 H2O + Orthophosphate (R10089, EC 4.3.3.6). Catalysed by pyridoxal 5'-phosphate synthase pdxS subunit: D174_12490, D174_16815; pyridoxal 5'-phosphate synthase pdxT subunit: D174_12500.
2-Oxoadipate <=> Glutaryl-CoA. 2-Oxoadipate + CoA + NAD+ <=> Glutaryl-CoA + CO2 + NADH + H+ (R01933, EC 1.2.1.-). Catalysed by dihydrolipoyl dehydrogenase: D174_05270; 2-oxoglutarate dehydrogenase E2 component (dihydrolipoamide succinyltransferase): D174_22015.
Malonyl-[acyl-carrier protein] + Hexadecanoyl-[acp] <=> 3-Oxostearoyl-[acp]. Hexadecanoyl-[acp] + Malonyl-[acyl-carrier protein] <=> 3-Oxostearoyl-[acp] + Acyl-carrier protein + CO2 (R07762, EC 2.3.1.-). Catalysed by fatty acid synthase, bacteria type: D174_19850.
3-Oxostearoyl-[acp] <=> (3R)-3-Hydroxyoctadecanoyl-[acyl-carrier protein]. 3-Oxostearoyl-[acp] + NADPH + H+ <=> (3R)-3-Hydroxyoctadecanoyl-[acyl-carrier protein] + NADP+ (R07763, EC 1.1.1.100, 2.3.1.-). Catalysed by 3-oxoacyl-[acyl-carrier protein] reductase: fabG, D174_03370, D174_04740, D174_10110, D174_11845, D174_16530, D174_16835, D174_21435; fatty acid synthase, bacteria type: D174_19850.
(3R)-3-Hydroxyoctadecanoyl-[acyl-carrier protein] <=> (2E)-Octadecenoyl-[acp]. (3R)-3-Hydroxyoctadecanoyl-[acyl-carrier protein] <=> (2E)-Octadecenoyl-[acp] + H2O (R07764, EC 2.3.1.-). Catalysed by fatty acid synthase, bacteria type: D174_19850.
